Phenylalanine metabolism in Microbacterium paraoxydans 77MFTsu3.2
Subsystem of AGORA 1.03 Microbacterium paraoxydans 77MFTsu3.2, a genome-scale metabolic model of Microbacterium paraoxydans 77MFTsu3.2. It holds 13 reactions and 18 genes.

- D-Erythrose 4-phosphate + H2O + Phosphoenolpyruvate => 2-Dehydro-3-deoxy-D-arabino-heptonate 7-phosphate + phosphate in the cytosol. 3-deoxy-D-arabino-heptulosonate 7-phosphate synthetase (EC 2.5.1.54), encoded by unknown genes and g.29982.CDS.886.
- 2-Dehydro-3-deoxy-D-arabino-heptonate 7-phosphate => 3-Dehydroquinate + phosphate in the cytosol. 3-dehydroquinate synthase (EC 4.2.3.4), encoded by g.29982.CDS.1422.
- 3-Dehydroquinate => 3-Dehydroshikimate + H2O in the cytosol. 3-dehydroquinate dehydratase, irreversible (EC 4.2.1.10), encoded by g.29982.CDS.1116.
- 3-Dehydroshikimate + H+ + NADPH <=> NADP+ + Shikimate in the cytosol. shikimate dehydrogenase (EC 1.1.1.25, 1.1.1.282), encoded by g.29982.CDS.1731.
- ATP + Shikimate => ADP + H+ + Shikimate 5-phosphate in the cytosol. shikimate kinase (EC 2.7.1.71), encoded by 1151126.3.peg.1267.
- Phosphoenolpyruvate + Shikimate 5-phosphate <=> 5-O-(1-Carboxyvinyl)-3-phosphoshikimate + phosphate in the cytosol. 3-phosphoshikimate 1-carboxyvinyltransferase (EC 2.5.1.19), encoded by 1151126.3.peg.3276.
- 5-O-(1-Carboxyvinyl)-3-phosphoshikimate => chorismate + phosphate in the cytosol. chorismate synthase (EC 4.2.3.5), encoded by 1151126.3.peg.1266.
- chorismate => Prephenate in the cytosol. chorismate mutase (EC 5.4.99.5), encoded by 1151126.3.peg.2424.
- L-Arogenate + Oxaloacetate <=> L-aspartate(1-) + Prephenate in the cytosol. L-arogenate:2-oxoglutarate aminotransferase, encoded by 1151126.3.peg.1464 or 1151126.3.peg.1768 or 1151126.3.peg.2237 or 1151126.3.peg.2573 or 1151126.3.peg.2807 or 1151126.3.peg.3287.
- H+ + Prephenate => CO2 + H2O + keto-phenylpyruvate in the cytosol. prephenate dehydratase (EC 4.2.1.51, 4.2.1.91), encoded by 1151126.3.peg.113.
- 2-Oxoglutarate + L-phenylalanine <=> L-glutamate(1-) + keto-phenylpyruvate in the cytosol. Phenylalanine Transaminase (EC 2.6.1.1, 2.6.1.5, 2.6.1.57), encoded by 1151126.3.peg.1768 or 1151126.3.peg.2237.
- ATP + CoA + phenylacetate => AMP + phenylacetyl-CoA(4-) + Diphosphate in the cytosol. Phenylacetate Coenzyme A Ligase (EC 6.2.1.30), encoded by g.29982.CDS.1584.
- H+ + L-phenylalanine => CO2 + 2-phenylethanaminium in the cytosol. L-Phenylalanine Carboxy-Lyase (EC 4.1.1.28, 4.1.1.53), encoded by g.29982.CDS.769 or g.29982.CDS.2765.

Genes: 1151126.3.peg.2424, 1151126.3.peg.1266, g.29982.CDS.886, g.29982.CDS.1422, g.29982.CDS.1116, 1151126.3.peg.1464, 1151126.3.peg.1768, 1151126.3.peg.2237, 1151126.3.peg.2573, 1151126.3.peg.2807, 1151126.3.peg.3287, g.29982.CDS.1584, g.29982.CDS.769, g.29982.CDS.2765, 1151126.3.peg.113, 1151126.3.peg.3276, g.29982.CDS.1731, 1151126.3.peg.1267